Caccosoma_faecigallinarum_corn_gapFilled_adapted (ParkinsonLab/Chicken_microbiome), a genome-scale metabolic model of an organism or community that the file does not name: subsystems with one or two reactions (part 1 of 2)

PWY2B4Q-9
- H2O + ATP => ADP + Phosphate + H+ in the cytosol. ATP phosphohydrolase (protein-secreting) (EC 7.6.2.2, 3.6.3.44), encoded by (k141_132_3515_5284 or k141_134_6224_5421 or k141_162_16207_15494 or k141_199_5988_7712 or k141_202_6340_8151 or k141_208_12600_11887 or k141_213_19413_17674 or k141_213_21146_19425 or k141_214_734_2221 or k141_214_3105_4895 or k141_217_15070_14303 or k141_218_7628_9055 or k141_218_45076_46629 or k141_94_1377_2699) and (k141_141_807_2654 or k141_188_12712_11009 or k141_199_7780_9540 or k141_206_8292_9827 or k141_218_116250_118016 or k141_218_118235_119749) and k141_145_2397_3824 and k141_145_4782_6137 and (k141_153_7100_5985 or k141_206_27207_27953 or k141_218_6400_7536) and k141_178_9193_10563 and k141_198_3295_485 and k141_199_19614_20705.
- H2O [cytosol] + ATP [cytosol] + kdo2-lipid a [cytosol] => ADP [cytosol] + Phosphate [cytosol] + H+ [cytosol] + kdo2-lipid a [extracellular space]. ATP phosphohydrolase (lipopolysaccharide-exporting) (EC 7.5.2.5, 3.6.3.39), encoded by k141_199_7780_9540 or k141_206_8067_9839 or k141_213_19311_17692 or k141_214_3294_4940.

arsenate detoxification III (mycothiol)
- H2O + ATP => ADP + Phosphate + H+ in the cytosol. ATP phosphohydrolase (protein-secreting) (EC 7.6.2.2, 3.6.3.44), encoded by (k141_132_3515_5284 or k141_134_6224_5421 or k141_162_16207_15494 or k141_199_5988_7712 or k141_202_6340_8151 or k141_208_12600_11887 or k141_213_19413_17674 or k141_213_21146_19425 or k141_214_734_2221 or k141_214_3105_4895 or k141_217_15070_14303 or k141_218_7628_9055 or k141_218_45076_46629 or k141_94_1377_2699) and (k141_141_807_2654 or k141_188_12712_11009 or k141_199_7780_9540 or k141_206_8292_9827 or k141_218_116250_118016 or k141_218_118235_119749) and k141_145_2397_3824 and k141_145_4782_6137 and (k141_153_7100_5985 or k141_206_27207_27953 or k141_218_6400_7536) and k141_178_9193_10563 and k141_198_3295_485 and k141_199_19614_20705.
- H2O [cytosol] + ATP [cytosol] + fe3 [extracellular space] => ADP [cytosol] + Phosphate [cytosol] + H+ [cytosol] + fe3 [cytosol]. ATP phosphohydrolase (ferric-ion-transporting) (EC 3.6.3.30, 7.2.2.e), encoded by ((k141_153_7100_5985 or k141_162_16207_15494 or k141_217_15070_14303 or k141_218_6400_7536 or k141_218_7628_9055) and k141_199_19614_20705) or k141_199_16389_18206 or k141_213_19506_17695 or k141_214_500_2233 or k141_216_49514_51376.

oleandomycin activation/inactivation
- H2O + ATP => ADP + Phosphate + H+ in the cytosol. ATP phosphohydrolase (protein-secreting) (EC 7.6.2.2, 3.6.3.44), encoded by (k141_132_3515_5284 or k141_134_6224_5421 or k141_162_16207_15494 or k141_199_5988_7712 or k141_202_6340_8151 or k141_208_12600_11887 or k141_213_19413_17674 or k141_213_21146_19425 or k141_214_734_2221 or k141_214_3105_4895 or k141_217_15070_14303 or k141_218_7628_9055 or k141_218_45076_46629 or k141_94_1377_2699) and (k141_141_807_2654 or k141_188_12712_11009 or k141_199_7780_9540 or k141_206_8292_9827 or k141_218_116250_118016 or k141_218_118235_119749) and k141_145_2397_3824 and k141_145_4782_6137 and (k141_153_7100_5985 or k141_206_27207_27953 or k141_218_6400_7536) and k141_178_9193_10563 and k141_198_3295_485 and k141_199_19614_20705.
- H2O [cytosol] + ATP [cytosol] + Puromycin [cytosol] => ADP [cytosol] + Phosphate [cytosol] + H+ [cytosol] + Puromycin [extracellular space]. xenobiotic-transporting ATPase (EC 7.6.2.2, 3.6.3.44), encoded by (k141_132_3515_5284 or k141_199_5988_7712 or k141_202_6340_8151 or k141_208_12600_11887 or k141_213_19311_17692 or k141_213_21146_19425 or k141_214_734_2221 or k141_214_3105_4895 or k141_218_45076_46629 or k141_94_1377_2699) and (k141_141_807_2654 or k141_188_12712_11009 or k141_199_7780_9540 or k141_206_8292_9827 or k141_218_116250_118016 or k141_218_118235_119749) and k141_198_3295_485.

UTP and CTP dephosphorylation II
- H2O + ATP => ADP + Phosphate + H+ in the cytosol. ATP phosphohydrolase (protein-secreting) (EC 7.6.2.2, 3.6.3.44), encoded by (k141_132_3515_5284 or k141_134_6224_5421 or k141_162_16207_15494 or k141_199_5988_7712 or k141_202_6340_8151 or k141_208_12600_11887 or k141_213_19413_17674 or k141_213_21146_19425 or k141_214_734_2221 or k141_214_3105_4895 or k141_217_15070_14303 or k141_218_7628_9055 or k141_218_45076_46629 or k141_94_1377_2699) and (k141_141_807_2654 or k141_188_12712_11009 or k141_199_7780_9540 or k141_206_8292_9827 or k141_218_116250_118016 or k141_218_118235_119749) and k141_145_2397_3824 and k141_145_4782_6137 and (k141_153_7100_5985 or k141_206_27207_27953 or k141_218_6400_7536) and k141_178_9193_10563 and k141_198_3295_485 and k141_199_19614_20705.

UTP and CTP dephosphorylation I
- H2O + ATP => ADP + Phosphate + H+ in the cytosol. ATP phosphohydrolase (protein-secreting) (EC 7.6.2.2, 3.6.3.44), encoded by (k141_132_3515_5284 or k141_134_6224_5421 or k141_162_16207_15494 or k141_199_5988_7712 or k141_202_6340_8151 or k141_208_12600_11887 or k141_213_19413_17674 or k141_213_21146_19425 or k141_214_734_2221 or k141_214_3105_4895 or k141_217_15070_14303 or k141_218_7628_9055 or k141_218_45076_46629 or k141_94_1377_2699) and (k141_141_807_2654 or k141_188_12712_11009 or k141_199_7780_9540 or k141_206_8292_9827 or k141_218_116250_118016 or k141_218_118235_119749) and k141_145_2397_3824 and k141_145_4782_6137 and (k141_153_7100_5985 or k141_206_27207_27953 or k141_218_6400_7536) and k141_178_9193_10563 and k141_198_3295_485 and k141_199_19614_20705.

poly(ribitol phosphate) wall teichoic acid biosynthesis I (B. subtilis)
- H2O + ATP => ADP + Phosphate + H+ in the cytosol. ATP phosphohydrolase (protein-secreting) (EC 7.6.2.2, 3.6.3.44), encoded by (k141_132_3515_5284 or k141_134_6224_5421 or k141_162_16207_15494 or k141_199_5988_7712 or k141_202_6340_8151 or k141_208_12600_11887 or k141_213_19413_17674 or k141_213_21146_19425 or k141_214_734_2221 or k141_214_3105_4895 or k141_217_15070_14303 or k141_218_7628_9055 or k141_218_45076_46629 or k141_94_1377_2699) and (k141_141_807_2654 or k141_188_12712_11009 or k141_199_7780_9540 or k141_206_8292_9827 or k141_218_116250_118016 or k141_218_118235_119749) and k141_145_2397_3824 and k141_145_4782_6137 and (k141_153_7100_5985 or k141_206_27207_27953 or k141_218_6400_7536) and k141_178_9193_10563 and k141_198_3295_485 and k141_199_19614_20705.

poly(ribitol phosphate) wall teichoic acid biosynthesis II (S. aureus)
- H2O + ATP => ADP + Phosphate + H+ in the cytosol. ATP phosphohydrolase (protein-secreting) (EC 7.6.2.2, 3.6.3.44), encoded by (k141_132_3515_5284 or k141_134_6224_5421 or k141_162_16207_15494 or k141_199_5988_7712 or k141_202_6340_8151 or k141_208_12600_11887 or k141_213_19413_17674 or k141_213_21146_19425 or k141_214_734_2221 or k141_214_3105_4895 or k141_217_15070_14303 or k141_218_7628_9055 or k141_218_45076_46629 or k141_94_1377_2699) and (k141_141_807_2654 or k141_188_12712_11009 or k141_199_7780_9540 or k141_206_8292_9827 or k141_218_116250_118016 or k141_218_118235_119749) and k141_145_2397_3824 and k141_145_4782_6137 and (k141_153_7100_5985 or k141_206_27207_27953 or k141_218_6400_7536) and k141_178_9193_10563 and k141_198_3295_485 and k141_199_19614_20705.

poly(3-O-beta-D-glucopyranosyl-N-acetylgalactosamine 1-phosphate) wall teichoic acid biosynthesis
- H2O + ATP => ADP + Phosphate + H+ in the cytosol. ATP phosphohydrolase (protein-secreting) (EC 7.6.2.2, 3.6.3.44), encoded by (k141_132_3515_5284 or k141_134_6224_5421 or k141_162_16207_15494 or k141_199_5988_7712 or k141_202_6340_8151 or k141_208_12600_11887 or k141_213_19413_17674 or k141_213_21146_19425 or k141_214_734_2221 or k141_214_3105_4895 or k141_217_15070_14303 or k141_218_7628_9055 or k141_218_45076_46629 or k141_94_1377_2699) and (k141_141_807_2654 or k141_188_12712_11009 or k141_199_7780_9540 or k141_206_8292_9827 or k141_218_116250_118016 or k141_218_118235_119749) and k141_145_2397_3824 and k141_145_4782_6137 and (k141_153_7100_5985 or k141_206_27207_27953 or k141_218_6400_7536) and k141_178_9193_10563 and k141_198_3295_485 and k141_199_19614_20705.

ATP biosynthesis
- H2O + ATP => ADP + Phosphate + H+ in the cytosol. ATP phosphohydrolase (protein-secreting) (EC 7.6.2.2, 3.6.3.44), encoded by (k141_132_3515_5284 or k141_134_6224_5421 or k141_162_16207_15494 or k141_199_5988_7712 or k141_202_6340_8151 or k141_208_12600_11887 or k141_213_19413_17674 or k141_213_21146_19425 or k141_214_734_2221 or k141_214_3105_4895 or k141_217_15070_14303 or k141_218_7628_9055 or k141_218_45076_46629 or k141_94_1377_2699) and (k141_141_807_2654 or k141_188_12712_11009 or k141_199_7780_9540 or k141_206_8292_9827 or k141_218_116250_118016 or k141_218_118235_119749) and k141_145_2397_3824 and k141_145_4782_6137 and (k141_153_7100_5985 or k141_206_27207_27953 or k141_218_6400_7536) and k141_178_9193_10563 and k141_198_3295_485 and k141_199_19614_20705.

arsenate detoxification II
- H2O + ATP => ADP + Phosphate + H+ in the cytosol. ATP phosphohydrolase (protein-secreting) (EC 7.6.2.2, 3.6.3.44), encoded by (k141_132_3515_5284 or k141_134_6224_5421 or k141_162_16207_15494 or k141_199_5988_7712 or k141_202_6340_8151 or k141_208_12600_11887 or k141_213_19413_17674 or k141_213_21146_19425 or k141_214_734_2221 or k141_214_3105_4895 or k141_217_15070_14303 or k141_218_7628_9055 or k141_218_45076_46629 or k141_94_1377_2699) and (k141_141_807_2654 or k141_188_12712_11009 or k141_199_7780_9540 or k141_206_8292_9827 or k141_218_116250_118016 or k141_218_118235_119749) and k141_145_2397_3824 and k141_145_4782_6137 and (k141_153_7100_5985 or k141_206_27207_27953 or k141_218_6400_7536) and k141_178_9193_10563 and k141_198_3295_485 and k141_199_19614_20705.
- H2O [cytosol] + ATP [cytosol] + fe3 [extracellular space] => ADP [cytosol] + Phosphate [cytosol] + H+ [cytosol] + fe3 [cytosol]. ATP phosphohydrolase (ferric-ion-transporting) (EC 3.6.3.30, 7.2.2.e), encoded by ((k141_153_7100_5985 or k141_162_16207_15494 or k141_217_15070_14303 or k141_218_6400_7536 or k141_218_7628_9055) and k141_199_19614_20705) or k141_199_16389_18206 or k141_213_19506_17695 or k141_214_500_2233 or k141_216_49514_51376.

roxarsone degradation I
- H2O + ATP => ADP + Phosphate + H+ in the cytosol. ATP phosphohydrolase (protein-secreting) (EC 7.6.2.2, 3.6.3.44), encoded by (k141_132_3515_5284 or k141_134_6224_5421 or k141_162_16207_15494 or k141_199_5988_7712 or k141_202_6340_8151 or k141_208_12600_11887 or k141_213_19413_17674 or k141_213_21146_19425 or k141_214_734_2221 or k141_214_3105_4895 or k141_217_15070_14303 or k141_218_7628_9055 or k141_218_45076_46629 or k141_94_1377_2699) and (k141_141_807_2654 or k141_188_12712_11009 or k141_199_7780_9540 or k141_206_8292_9827 or k141_218_116250_118016 or k141_218_118235_119749) and k141_145_2397_3824 and k141_145_4782_6137 and (k141_153_7100_5985 or k141_206_27207_27953 or k141_218_6400_7536) and k141_178_9193_10563 and k141_198_3295_485 and k141_199_19614_20705.
- H2O [cytosol] + ATP [cytosol] + fe3 [extracellular space] => ADP [cytosol] + Phosphate [cytosol] + H+ [cytosol] + fe3 [cytosol]. ATP phosphohydrolase (ferric-ion-transporting) (EC 3.6.3.30, 7.2.2.e), encoded by ((k141_153_7100_5985 or k141_162_16207_15494 or k141_217_15070_14303 or k141_218_6400_7536 or k141_218_7628_9055) and k141_199_19614_20705) or k141_199_16389_18206 or k141_213_19506_17695 or k141_214_500_2233 or k141_216_49514_51376.

PWY-8421
- H2O + ATP => ADP + Phosphate + H+ in the cytosol. ATP phosphohydrolase (protein-secreting) (EC 7.6.2.2, 3.6.3.44), encoded by (k141_132_3515_5284 or k141_134_6224_5421 or k141_162_16207_15494 or k141_199_5988_7712 or k141_202_6340_8151 or k141_208_12600_11887 or k141_213_19413_17674 or k141_213_21146_19425 or k141_214_734_2221 or k141_214_3105_4895 or k141_217_15070_14303 or k141_218_7628_9055 or k141_218_45076_46629 or k141_94_1377_2699) and (k141_141_807_2654 or k141_188_12712_11009 or k141_199_7780_9540 or k141_206_8292_9827 or k141_218_116250_118016 or k141_218_118235_119749) and k141_145_2397_3824 and k141_145_4782_6137 and (k141_153_7100_5985 or k141_206_27207_27953 or k141_218_6400_7536) and k141_178_9193_10563 and k141_198_3295_485 and k141_199_19614_20705.
- H2O [cytosol] + ATP [cytosol] + kdo2-lipid a [cytosol] => ADP [cytosol] + Phosphate [cytosol] + H+ [cytosol] + kdo2-lipid a [extracellular space]. ATP phosphohydrolase (lipopolysaccharide-exporting) (EC 7.5.2.5, 3.6.3.39), encoded by k141_199_7780_9540 or k141_206_8067_9839 or k141_213_19311_17692 or k141_214_3294_4940.

PWY-8422
- H2O + ATP => ADP + Phosphate + H+ in the cytosol. ATP phosphohydrolase (protein-secreting) (EC 7.6.2.2, 3.6.3.44), encoded by (k141_132_3515_5284 or k141_134_6224_5421 or k141_162_16207_15494 or k141_199_5988_7712 or k141_202_6340_8151 or k141_208_12600_11887 or k141_213_19413_17674 or k141_213_21146_19425 or k141_214_734_2221 or k141_214_3105_4895 or k141_217_15070_14303 or k141_218_7628_9055 or k141_218_45076_46629 or k141_94_1377_2699) and (k141_141_807_2654 or k141_188_12712_11009 or k141_199_7780_9540 or k141_206_8292_9827 or k141_218_116250_118016 or k141_218_118235_119749) and k141_145_2397_3824 and k141_145_4782_6137 and (k141_153_7100_5985 or k141_206_27207_27953 or k141_218_6400_7536) and k141_178_9193_10563 and k141_198_3295_485 and k141_199_19614_20705.
- H2O [cytosol] + ATP [cytosol] + kdo2-lipid a [cytosol] => ADP [cytosol] + Phosphate [cytosol] + H+ [cytosol] + kdo2-lipid a [extracellular space]. ATP phosphohydrolase (lipopolysaccharide-exporting) (EC 7.5.2.5, 3.6.3.39), encoded by k141_199_7780_9540 or k141_206_8067_9839 or k141_213_19311_17692 or k141_214_3294_4940.

PWY-8423
- H2O + ATP => ADP + Phosphate + H+ in the cytosol. ATP phosphohydrolase (protein-secreting) (EC 7.6.2.2, 3.6.3.44), encoded by (k141_132_3515_5284 or k141_134_6224_5421 or k141_162_16207_15494 or k141_199_5988_7712 or k141_202_6340_8151 or k141_208_12600_11887 or k141_213_19413_17674 or k141_213_21146_19425 or k141_214_734_2221 or k141_214_3105_4895 or k141_217_15070_14303 or k141_218_7628_9055 or k141_218_45076_46629 or k141_94_1377_2699) and (k141_141_807_2654 or k141_188_12712_11009 or k141_199_7780_9540 or k141_206_8292_9827 or k141_218_116250_118016 or k141_218_118235_119749) and k141_145_2397_3824 and k141_145_4782_6137 and (k141_153_7100_5985 or k141_206_27207_27953 or k141_218_6400_7536) and k141_178_9193_10563 and k141_198_3295_485 and k141_199_19614_20705.
- H2O [cytosol] + ATP [cytosol] + kdo2-lipid a [cytosol] => ADP [cytosol] + Phosphate [cytosol] + H+ [cytosol] + kdo2-lipid a [extracellular space]. ATP phosphohydrolase (lipopolysaccharide-exporting) (EC 7.5.2.5, 3.6.3.39), encoded by k141_199_7780_9540 or k141_206_8067_9839 or k141_213_19311_17692 or k141_214_3294_4940.

poly(glycerol phosphate) wall teichoic acid biosynthesis
- H2O + ATP => ADP + Phosphate + H+ in the cytosol. ATP phosphohydrolase (protein-secreting) (EC 7.6.2.2, 3.6.3.44), encoded by (k141_132_3515_5284 or k141_134_6224_5421 or k141_162_16207_15494 or k141_199_5988_7712 or k141_202_6340_8151 or k141_208_12600_11887 or k141_213_19413_17674 or k141_213_21146_19425 or k141_214_734_2221 or k141_214_3105_4895 or k141_217_15070_14303 or k141_218_7628_9055 or k141_218_45076_46629 or k141_94_1377_2699) and (k141_141_807_2654 or k141_188_12712_11009 or k141_199_7780_9540 or k141_206_8292_9827 or k141_218_116250_118016 or k141_218_118235_119749) and k141_145_2397_3824 and k141_145_4782_6137 and (k141_153_7100_5985 or k141_206_27207_27953 or k141_218_6400_7536) and k141_178_9193_10563 and k141_198_3295_485 and k141_199_19614_20705.

PI-ABC-TRANS
- H2O + ATP => ADP + Phosphate + H+ in the cytosol. ATP phosphohydrolase (protein-secreting) (EC 7.6.2.2, 3.6.3.44), encoded by (k141_132_3515_5284 or k141_134_6224_5421 or k141_162_16207_15494 or k141_199_5988_7712 or k141_202_6340_8151 or k141_208_12600_11887 or k141_213_19413_17674 or k141_213_21146_19425 or k141_214_734_2221 or k141_214_3105_4895 or k141_217_15070_14303 or k141_218_7628_9055 or k141_218_45076_46629 or k141_94_1377_2699) and (k141_141_807_2654 or k141_188_12712_11009 or k141_199_7780_9540 or k141_206_8292_9827 or k141_218_116250_118016 or k141_218_118235_119749) and k141_145_2397_3824 and k141_145_4782_6137 and (k141_153_7100_5985 or k141_206_27207_27953 or k141_218_6400_7536) and k141_178_9193_10563 and k141_198_3295_485 and k141_199_19614_20705.
- H2O [cytosol] + ATP [cytosol] + Phosphate [extracellular space] => ADP [cytosol] + 2 Phosphate [cytosol] + H+ [cytosol]. phosphate-transporting ATPase (EC 3.6.3.27, 3.A.1.7.-, 7.3.2.1), encoded by ((k141_132_3515_5284 or k141_134_6224_5421 or k141_141_870_2648 or k141_162_16207_15494 or k141_188_12712_11009 or k141_199_5988_7712 or k141_199_7738_9534 or k141_206_8358_9821 or k141_213_19311_17692 or k141_213_21158_19431 or k141_214_734_2221 or k141_214_3105_4895 or k141_218_118145_119731 or k141_218_116250_118016 or k141_218_45076_46629 or k141_94_1377_2699) and k141_206_27207_27953) or k141_199_19605_20597 or k141_216_42723_43745 or k141_218_6400_7536.

NA-F0F1ATPSYN
- H2O + ATP => ADP + Phosphate + H+ in the cytosol. ATP phosphohydrolase (protein-secreting) (EC 7.6.2.2, 3.6.3.44), encoded by (k141_132_3515_5284 or k141_134_6224_5421 or k141_162_16207_15494 or k141_199_5988_7712 or k141_202_6340_8151 or k141_208_12600_11887 or k141_213_19413_17674 or k141_213_21146_19425 or k141_214_734_2221 or k141_214_3105_4895 or k141_217_15070_14303 or k141_218_7628_9055 or k141_218_45076_46629 or k141_94_1377_2699) and (k141_141_807_2654 or k141_188_12712_11009 or k141_199_7780_9540 or k141_206_8292_9827 or k141_218_116250_118016 or k141_218_118235_119749) and k141_145_2397_3824 and k141_145_4782_6137 and (k141_153_7100_5985 or k141_206_27207_27953 or k141_218_6400_7536) and k141_178_9193_10563 and k141_198_3295_485 and k141_199_19614_20705.

adenosine ribonucleotides de novo biosynthesis
- ATP + H+ + AMP <=> 2 ADP in the cytosol. ATP:AMP phosphotransferase (EC 2.7.4.3), encoded by k141_216_31457_32095.
- ATP + H+ + dAMP <=> ADP + dADP in the cytosol. ATP:dAMP phosphotransferase (EC 2.7.4.3), encoded by k141_216_31457_32095.

L-methionine degradation I (to L-homocysteine)
- H2O + ATP + L-Methionine => Phosphate + H+ + PPi + S-Adenosyl-L-methionine in the cytosol. ATP:L-methionine S-adenosyltransferase (EC 2.5.1.6, 2.4.2.13), encoded by k141_121_4988_6118.
- H2O + ATP + Selenomethionine => Phosphate + H+ + PPi + Se-Adenosylselenomethionine in the cytosol. ATP:L-selenomethione S-adenosyltransferase (EC 2.5.1.6, 2.4.2.13), encoded by k141_121_4988_6118.

S-adenosyl-L-methionine cycle II
- H2O + ATP + L-Methionine => Phosphate + H+ + PPi + S-Adenosyl-L-methionine in the cytosol. ATP:L-methionine S-adenosyltransferase (EC 2.5.1.6, 2.4.2.13), encoded by k141_121_4988_6118.
- H2O + ATP + Selenomethionine => Phosphate + H+ + PPi + Se-Adenosylselenomethionine in the cytosol. ATP:L-selenomethione S-adenosyltransferase (EC 2.5.1.6, 2.4.2.13), encoded by k141_121_4988_6118.

S-adenosyl-L-methionine biosynthesis
- H2O + ATP + L-Methionine => Phosphate + H+ + PPi + S-Adenosyl-L-methionine in the cytosol. ATP:L-methionine S-adenosyltransferase (EC 2.5.1.6, 2.4.2.13), encoded by k141_121_4988_6118.
- H2O + ATP + Selenomethionine => Phosphate + H+ + PPi + Se-Adenosylselenomethionine in the cytosol. ATP:L-selenomethione S-adenosyltransferase (EC 2.5.1.6, 2.4.2.13), encoded by k141_121_4988_6118.

SO4ASSIM-PWY2
- H2O + Adenosine 3-5-bisphosphate => Phosphate + AMP in the cytosol. Adenosine 3',5'-bisphosphate 3'-phosphohydrolase (EC 3.1.3.7), encoded by k141_210_10873_9950.
- H2O + 3-phosphoadenylylsulfate => Phosphate + APS in the cytosol. 3'-Phospho-5'-adenylyl sulfate 3'-phosphohydrolase (EC 3.1.3.7), encoded by k141_210_10873_9950.

NAD biosynthesis from 2-amino-3-carboxymuconate semialdehyde
- ATP + NH3 + Deamido-NAD => 2 H+ + NAD + AMP + PPi in the cytosol. deamido-NAD+:ammonia ligase (AMP-forming) (EC 6.3.1.5), encoded by k141_196_9905_10627.

NAD salvage pathway II (PNC IV cycle)
- ATP + NH3 + Deamido-NAD => 2 H+ + NAD + AMP + PPi in the cytosol. deamido-NAD+:ammonia ligase (AMP-forming) (EC 6.3.1.5), encoded by k141_196_9905_10627.

NAD de novo biosynthesis IV (anaerobic)
- ATP + NH3 + Deamido-NAD => 2 H+ + NAD + AMP + PPi in the cytosol. deamido-NAD+:ammonia ligase (AMP-forming) (EC 6.3.1.5), encoded by k141_196_9905_10627.

NAD de novo biosynthesis III
- ATP + NH3 + Deamido-NAD => 2 H+ + NAD + AMP + PPi in the cytosol. deamido-NAD+:ammonia ligase (AMP-forming) (EC 6.3.1.5), encoded by k141_196_9905_10627.

NAD de novo biosynthesis I (from aspartate)
- ATP + NH3 + Deamido-NAD => 2 H+ + NAD + AMP + PPi in the cytosol. deamido-NAD+:ammonia ligase (AMP-forming) (EC 6.3.1.5), encoded by k141_196_9905_10627.

guanine and guanosine salvage II
- PRPP + Adenine => H+ + AMP + PPi in the cytosol. AMP:diphosphate phospho-D-ribosyltransferase (EC 2.4.2.7), encoded by k141_203_27699_27190.
- PRPP + Guanine => H+ + PPi + GMP in the cytosol. GMP:diphosphate 5-phospho-alpha-D-ribosyltransferase (EC 2.4.2.7), encoded by k141_203_27699_27190.

L-carnitine degradation III
- H+ + Oxaloacetate => Pyruvate + CO2 in the cytosol. oxaloacetate carboxy-lyase (pyruvate-forming) (EC 4.1.1.112, 4.1.1.3, 7.2.4.2), encoded by k141_127_9611_8280 and k141_127_7542_6193.

L-malate degradation II
- H+ + Oxaloacetate => Pyruvate + CO2 in the cytosol. oxaloacetate carboxy-lyase (pyruvate-forming) (EC 4.1.1.112, 4.1.1.3, 7.2.4.2), encoded by k141_127_9611_8280 and k141_127_7542_6193.

2-aminoethylphosphonate degradation I
- NAD + CoA + Acetaldehyde <=> H+ + NADH + Acetyl-CoA in the cytosol. acetaldehyde:NAD+ oxidoreductase (CoA-acetylating) (EC 1.2.1.10), encoded by k141_190_27145_24548.
- NAD + CoA + Butanal <=> H+ + NADH + Butyryl-CoA in the cytosol. butanal:NAD+ oxidoreductase (CoA-acylating) (EC 1.2.1.57), encoded by k141_190_27145_24548.

2-hydroxypenta-2,4-dienoate degradation
- NAD + CoA + Acetaldehyde <=> H+ + NADH + Acetyl-CoA in the cytosol. acetaldehyde:NAD+ oxidoreductase (CoA-acetylating) (EC 1.2.1.10), encoded by k141_190_27145_24548.
- NAD + CoA + Butanal <=> H+ + NADH + Butyryl-CoA in the cytosol. butanal:NAD+ oxidoreductase (CoA-acylating) (EC 1.2.1.57), encoded by k141_190_27145_24548.

L-threonine degradation IV
- NAD + CoA + Acetaldehyde <=> H+ + NADH + Acetyl-CoA in the cytosol. acetaldehyde:NAD+ oxidoreductase (CoA-acetylating) (EC 1.2.1.10), encoded by k141_190_27145_24548.
- NAD + CoA + Butanal <=> H+ + NADH + Butyryl-CoA in the cytosol. butanal:NAD+ oxidoreductase (CoA-acylating) (EC 1.2.1.57), encoded by k141_190_27145_24548.

triethylamine degradation
- NAD + CoA + Acetaldehyde <=> H+ + NADH + Acetyl-CoA in the cytosol. acetaldehyde:NAD+ oxidoreductase (CoA-acetylating) (EC 1.2.1.10), encoded by k141_190_27145_24548.
- NAD + CoA + Butanal <=> H+ + NADH + Butyryl-CoA in the cytosol. butanal:NAD+ oxidoreductase (CoA-acylating) (EC 1.2.1.57), encoded by k141_190_27145_24548.

2-deoxy-D-ribose degradation I
- NAD + CoA + Acetaldehyde <=> H+ + NADH + Acetyl-CoA in the cytosol. acetaldehyde:NAD+ oxidoreductase (CoA-acetylating) (EC 1.2.1.10), encoded by k141_190_27145_24548.
- NAD + CoA + Butanal <=> H+ + NADH + Butyryl-CoA in the cytosol. butanal:NAD+ oxidoreductase (CoA-acylating) (EC 1.2.1.57), encoded by k141_190_27145_24548.

sulfoacetaldehyde degradation IV
- NAD + CoA + Acetaldehyde <=> H+ + NADH + Acetyl-CoA in the cytosol. acetaldehyde:NAD+ oxidoreductase (CoA-acetylating) (EC 1.2.1.10), encoded by k141_190_27145_24548.
- NAD + CoA + Butanal <=> H+ + NADH + Butyryl-CoA in the cytosol. butanal:NAD+ oxidoreductase (CoA-acylating) (EC 1.2.1.57), encoded by k141_190_27145_24548.

trans-4-hydroxy-L-proline degradation II
- H2O + NADP + 2,5-Dioxopentanoate <=> 2 H+ + NADPH + 2-Oxoglutarate in the cytosol. 2,5-dioxopentanoate:NADP+ 5-oxidoreductase (EC 1.2.1.3, 1.1.1.70), encoded by k141_190_27145_24548.

L-arabinose degradation III
- H2O + NADP + 2,5-Dioxopentanoate <=> 2 H+ + NADPH + 2-Oxoglutarate in the cytosol. 2,5-dioxopentanoate:NADP+ 5-oxidoreductase (EC 1.2.1.3, 1.1.1.70), encoded by k141_190_27145_24548.

D-galacturonate degradation II
- H2O + NADP + 2,5-Dioxopentanoate <=> 2 H+ + NADPH + 2-Oxoglutarate in the cytosol. 2,5-dioxopentanoate:NADP+ 5-oxidoreductase (EC 1.2.1.3, 1.1.1.70), encoded by k141_190_27145_24548.

D-galactarate degradation II
- H2O + NADP + 2,5-Dioxopentanoate <=> 2 H+ + NADPH + 2-Oxoglutarate in the cytosol. 2,5-dioxopentanoate:NADP+ 5-oxidoreductase (EC 1.2.1.3, 1.1.1.70), encoded by k141_190_27145_24548.

D-glucarate degradation II
- H2O + NADP + 2,5-Dioxopentanoate <=> 2 H+ + NADPH + 2-Oxoglutarate in the cytosol. 2,5-dioxopentanoate:NADP+ 5-oxidoreductase (EC 1.2.1.3, 1.1.1.70), encoded by k141_190_27145_24548.

D-glucuronate degradation II
- H2O + NADP + 2,5-Dioxopentanoate <=> 2 H+ + NADPH + 2-Oxoglutarate in the cytosol. 2,5-dioxopentanoate:NADP+ 5-oxidoreductase (EC 1.2.1.3, 1.1.1.70), encoded by k141_190_27145_24548.

L-lyxonate degradation
- H2O + NADP + 2,5-Dioxopentanoate <=> 2 H+ + NADPH + 2-Oxoglutarate in the cytosol. 2,5-dioxopentanoate:NADP+ 5-oxidoreductase (EC 1.2.1.3, 1.1.1.70), encoded by k141_190_27145_24548.

D-xylose degradation V
- H2O + NADP + 2,5-Dioxopentanoate <=> 2 H+ + NADPH + 2-Oxoglutarate in the cytosol. 2,5-dioxopentanoate:NADP+ 5-oxidoreductase (EC 1.2.1.3, 1.1.1.70), encoded by k141_190_27145_24548.

oxalate degradation IV
- O2 + 2 H+ + Oxalate => H2O2 + 2 CO2 in the cytosol. oxalate:oxygen oxidoreductase (EC 1.2.3.4), encoded by k141_145_4788_6164 and k141_215_10747_12432.

L-lysine fermentation to acetate and butanoate
- ATP + Acetate <=> ADP + Acetylphosphate in the cytosol. ATP:acetate phosphotransferase (EC 2.7.2.15, 2.7.2.1), encoded by k141_77_5647_4484.

purine nucleobases degradation I (anaerobic)
- ATP + Acetate <=> ADP + Acetylphosphate in the cytosol. ATP:acetate phosphotransferase (EC 2.7.2.15, 2.7.2.1), encoded by k141_77_5647_4484.
- H2O + 5-10-Methenyltetrahydrofolate <=> H+ + 10-Formyltetrahydrofolate in the cytosol. 5,10-Methenyltetrahydrofolate 5-hydrolase(decyclizing) (EC 3.5.4.9), encoded by k141_141_45190_45990.

gallate degradation III (anaerobic)
- ATP + Acetate <=> ADP + Acetylphosphate in the cytosol. ATP:acetate phosphotransferase (EC 2.7.2.15, 2.7.2.1), encoded by k141_77_5647_4484.

acetate and ATP formation from acetyl-CoA I
- ATP + Acetate <=> ADP + Acetylphosphate in the cytosol. ATP:acetate phosphotransferase (EC 2.7.2.15, 2.7.2.1), encoded by k141_77_5647_4484.

pyruvate fermentation to acetate II
- ATP + Acetate <=> ADP + Acetylphosphate in the cytosol. ATP:acetate phosphotransferase (EC 2.7.2.15, 2.7.2.1), encoded by k141_77_5647_4484.

glycine degradation (Stickland reaction)
- ATP + Acetate <=> ADP + Acetylphosphate in the cytosol. ATP:acetate phosphotransferase (EC 2.7.2.15, 2.7.2.1), encoded by k141_77_5647_4484.

lactate fermentation to acetate, CO2 and hydrogen (Desulfovibrionales)
- ATP + Acetate <=> ADP + Acetylphosphate in the cytosol. ATP:acetate phosphotransferase (EC 2.7.2.15, 2.7.2.1), encoded by k141_77_5647_4484.
- H+ + CO2 + Acetyl-CoA + 2 Reducedferredoxin <=> Pyruvate + CoA + 2 Oxidizedferredoxin in the cytosol. pyruvate ferredoxin oxidoreductase (EC 1.2.7.1), encoded by k141_141_23552_27070.

glyoxylate cycle
- H2O + Oxaloacetate + Acetyl-CoA => H+ + CoA + Citrate in the cytosol. acetyl-CoA:oxaloacetate C-acetyltransferase (thioester-hydrolysing) (EC 2.3.3.3, 2.3.3.16, 2.3.3.1, 4.1.3.7), encoded by k141_212_6554_7912.

TCA cycle IV (2-oxoglutarate decarboxylase)
- H2O + Oxaloacetate + Acetyl-CoA => H+ + CoA + Citrate in the cytosol. acetyl-CoA:oxaloacetate C-acetyltransferase (thioester-hydrolysing) (EC 2.3.3.3, 2.3.3.16, 2.3.3.1, 4.1.3.7), encoded by k141_212_6554_7912.

partial TCA cycle (obligate autotrophs)
- H2O + Oxaloacetate + Acetyl-CoA => H+ + CoA + Citrate in the cytosol. acetyl-CoA:oxaloacetate C-acetyltransferase (thioester-hydrolysing) (EC 2.3.3.3, 2.3.3.16, 2.3.3.1, 4.1.3.7), encoded by k141_212_6554_7912.

methylaspartate cycle
- H2O + Oxaloacetate + Acetyl-CoA => H+ + CoA + Citrate in the cytosol. acetyl-CoA:oxaloacetate C-acetyltransferase (thioester-hydrolysing) (EC 2.3.3.3, 2.3.3.16, 2.3.3.1, 4.1.3.7), encoded by k141_212_6554_7912.

TCA cycle V (2-oxoglutarate synthase)
- H2O + Oxaloacetate + Acetyl-CoA => H+ + CoA + Citrate in the cytosol. acetyl-CoA:oxaloacetate C-acetyltransferase (thioester-hydrolysing) (EC 2.3.3.3, 2.3.3.16, 2.3.3.1, 4.1.3.7), encoded by k141_212_6554_7912.

TCA cycle VII (acetate-producers)
- H2O + Oxaloacetate + Acetyl-CoA => H+ + CoA + Citrate in the cytosol. acetyl-CoA:oxaloacetate C-acetyltransferase (thioester-hydrolysing) (EC 2.3.3.3, 2.3.3.16, 2.3.3.1, 4.1.3.7), encoded by k141_212_6554_7912.

TCA cycle VI (Helicobacter)
- H2O + Oxaloacetate + Acetyl-CoA => H+ + CoA + Citrate in the cytosol. acetyl-CoA:oxaloacetate C-acetyltransferase (thioester-hydrolysing) (EC 2.3.3.3, 2.3.3.16, 2.3.3.1, 4.1.3.7), encoded by k141_212_6554_7912.

TCA cycle I (prokaryotic)
- H2O + Oxaloacetate + Acetyl-CoA => H+ + CoA + Citrate in the cytosol. acetyl-CoA:oxaloacetate C-acetyltransferase (thioester-hydrolysing) (EC 2.3.3.3, 2.3.3.16, 2.3.3.1, 4.1.3.7), encoded by k141_212_6554_7912.

glycine biosynthesis III
- L-Alanine + Glyoxalate => Pyruvate + Glycine in the cytosol. L-Alanine:glyoxylate aminotransferase (EC 2.6.1.44), encoded by k141_160_13850_14959.

UDP-N-acetyl-D-galactosamine biosynthesis I
- UDP-N-acetylglucosamine <=> UDP-N-acetyl-D-galactosamine in the cytosol. UDP-N-acetyl-D-glucosamine 4-epimerase (EC 5.1.3.7), encoded by k141_160_5455_4448.

teichuronic acid biosynthesis (B. subtilis 168)
- UDP-N-acetylglucosamine <=> UDP-N-acetyl-D-galactosamine in the cytosol. UDP-N-acetyl-D-glucosamine 4-epimerase (EC 5.1.3.7), encoded by k141_160_5455_4448.

L-asparagine biosynthesis I
- ATP + NH3 + L-Aspartate => 2 H+ + AMP + PPi + L-Asparagine in the cytosol. L-Aspartate:ammonia ligase (AMP-forming) (EC 6.3.1.1), encoded by k141_158_2664_3635.

L-asparagine biosynthesis II
- ATP + NH3 + L-Aspartate => 2 H+ + AMP + PPi + L-Asparagine in the cytosol. L-Aspartate:ammonia ligase (AMP-forming) (EC 6.3.1.1), encoded by k141_158_2664_3635.

CMP phosphorylation
- ATP + H+ + CMP => ADP + CDP in the cytosol. ATP:CMP phosphotransferase (EC 2.7.4.22, 2.7.4.14, 2.7.4.5), encoded by k141_190_15524_14811 or k141_218_22270_22908.
- ATP + H+ + dCMP <=> ADP + dCDP in the cytosol. ATP:dCMP phosphotransferase (EC 2.7.4.22, 2.7.4.14, 2.7.4.5), encoded by k141_190_15524_14811 or k141_218_22270_22908.

L-alanine degradation II (to D-lactate)
- NAD + D-Lactate <=> H+ + Pyruvate + NADH in the cytosol. (R)-Lactate:NAD+ oxidoreductase (EC 1.1.1.28), encoded by k141_217_3601_2618.

vancomycin resistance I
- NAD + D-Lactate <=> H+ + Pyruvate + NADH in the cytosol. (R)-Lactate:NAD+ oxidoreductase (EC 1.1.1.28), encoded by k141_217_3601_2618.

PWY-8274
- NAD + D-Lactate <=> H+ + Pyruvate + NADH in the cytosol. (R)-Lactate:NAD+ oxidoreductase (EC 1.1.1.28), encoded by k141_217_3601_2618.

trehalose degradation I (low osmolarity)
- H2O + Trehalose 6-phosphate => D-Glucose + D-glucose-6-phosphate in the cytosol. alpha,alpha-Trehalose-6-phosphate phosphoglucohydrolase (EC 3.2.1.93), encoded by k141_113_11717_13333 or k141_172_7_1452.
- H2O + Trehalose 6-phosphate => beta-D-Glucose + beta-D-Glucose 6-phosphate in the cytosol. R06113 (EC 3.2.1.93), encoded by k141_113_11717_13333 or k141_172_7_1452.

glycerol degradation I
- ATP + Glycerol => ADP + H+ + Glycerol-3-phosphate in the cytosol. ATP:glycerol 3-phosphotransferase (EC 2.7.1.30), encoded by k141_141_5608_4145.

putrescine degradation I
- 2 H+ + NADH + beta-Alanine <=> H2O + NAD + 3-Aminopropanal in the cytosol. 3-aminopropanal:NAD+ oxidoreductase (EC 1.2.1.3, 1.1.1.70), encoded by k141_190_27145_24548.
- H2O + NAD + 4-Aminobutanal => 2 H+ + NADH + GABA in the cytosol. 4-aminobutanal:NAD+ 1-oxidoreductase (EC 1.2.1.3, 1.1.1.70), encoded by k141_190_27145_24548.

L-lysine degradation I
- 2 H+ + NADH + beta-Alanine <=> H2O + NAD + 3-Aminopropanal in the cytosol. 3-aminopropanal:NAD+ oxidoreductase (EC 1.2.1.3, 1.1.1.70), encoded by k141_190_27145_24548.
- H2O + NAD + 4-Aminobutanal => 2 H+ + NADH + GABA in the cytosol. 4-aminobutanal:NAD+ 1-oxidoreductase (EC 1.2.1.3, 1.1.1.70), encoded by k141_190_27145_24548.